One subsystem of KBase model GCF_000626635.1, a genome-scale metabolic model of Draconibacterium orientale: 12 reactions and 9 genes.
The model file names no subsystems; reactions are grouped by the subsystem or pathway that their identifiers have in BiGG, VMH, KEGG or MetaCyc, so a group may be only a fragment of its pathway.

reaction | equation | compartment | EC | gene rule | PMID
D-xylose transport via ABC system | H2O [cytosol] + ATP [cytosol] + Xylose [extracellular space] -> ADP [cytosol] + Phosphate [cytosol] + H+ [cytosol] + Xylose [cytosol] | several | - | FH5T_RS13655 | -
D-xylose transport in via proton symport | H+ [extracellular space] + Xylose [extracellular space] <-> H+ [cytosol] + Xylose [cytosol] | several | - | FH5T_RS07335 or FH5T_RS13845 | -
Cob(1)alamin transport via ABC system | H2O [cytosol] + ATP [cytosol] + Cbl [extracellular space] -> ADP [cytosol] + Phosphate [cytosol] + H+ [cytosol] + Cbl [cytosol] | several | 3.6.3.33 | FH5T_RS13020 and FH5T_RS13015 | -
Na+/glutamate symport | L-Glutamate [extracellular space] + Na+ [extracellular space] <-> L-Glutamate [cytosol] + Na+ [cytosol] | several | - | FH5T_RS14185 | -
L-arabinose transport via proton symport | H+ [extracellular space] + L-Arabinose [extracellular space] <-> H+ [cytosol] + L-Arabinose [cytosol] | several | - | FH5T_RS07335 | -
D-galactose transport in via proton symport | H+ [extracellular space] + Galactose [extracellular space] <-> H+ [cytosol] + Galactose [cytosol] | several | - | FH5T_RS07335 | -
Glycine betaine transport via ABC system | H2O [cytosol] + ATP [cytosol] + BET [extracellular space] -> ADP [cytosol] + Phosphate [cytosol] + H+ [cytosol] + BET [cytosol] | several | 3.A.1.12.- | FH5T_RS18035 or FH5T_RS18045 | -
formate transport in via proton symport | Formate [extracellular space] + H+ [extracellular space] <-> Formate [cytosol] + H+ [cytosol] | several | - | FH5T_RS00700 | -
nonpolar-amino-acid-transporting ATPase | H2O [cytosol] + ATP [cytosol] + L-Proline [extracellular space] -> ADP [cytosol] + Phosphate [cytosol] + H+ [cytosol] + L-Proline [cytosol] | several | 3.6.3.22 | FH5T_RS18045 | -
Crotono-betaine ABC transport | H2O [cytosol] + ATP [cytosol] + crotonobetaine [extracellular space] -> ADP [cytosol] + Phosphate [cytosol] + H+ [cytosol] + crotonobetaine [cytosol] | several | - | FH5T_RS18035 | -
D-glucose transport via PEP:Pyr PTS | D-Glucose [extracellular space] + Phosphoenolpyruvate [cytosol] -> Pyruvate [cytosol] + D-glucose-6-phosphate [cytosol] | several | - | - | -
manganese transport in via proton symport | Mn2+ [extracellular space] + H+ [extracellular space] -> Mn2+ [cytosol] + H+ [cytosol] | several | 2.A.55.-.- | - | -

Genes: FH5T_RS13655, FH5T_RS13020, FH5T_RS13015, FH5T_RS14185, FH5T_RS07335, FH5T_RS13845, FH5T_RS18035, FH5T_RS18045, FH5T_RS00700

Subsystem: Transport, Inner Membrane